Path2Models BMID000000141538: Atrazine degradation
Organism: Marinobacter aquaeolei (strain ATCC 700491 / DSM 11845 / VT8)
4 reactions and 9 genes.
The model assigns no subsystems; reactions are grouped by the KEGG pathway of their KEGG reaction, so a group may be only a fragment of its pathway. Arrows are two-way because the pipeline did not curate directions.

1. Urea amidohydrolase, EC 3.5.1.5
   2 H(+) + urea + H2O <-> CO(2) + 2 NH4(+)  (intracellular)
   Genes: Maqu_2993 or Maqu_2994 or Maqu_2995 or MetaCyc_GHYZ_3052_MONOMER or MetaCyc_GHYZ_3053_MONOMER or MetaCyc_GHYZ_3054_MONOMER

2. urea-1-carboxylate amidohydrolase, EC 3.5.1.54
   3 H(+) + urea-1-carboxylate + H2O <-> 2 CO(2) + 2 NH4(+)  (intracellular)
   Genes: MetaCyc_GHYZ_1529_MONOMER or MetaCyc_GHYZ_1530_MONOMER

3. Deisopropylhydroxyatrazine aminohydrolase, EC 3.5.99.-
   H(+) + H2O + 4-amino-6-(ethylamino)-1,3,5-triazin-2-ol <-> NH4(+) + N-ethylammelide  (intracellular)

4. R05572, EC 3.8.1.-
   H2O + deisopropylatrazine <-> H(+) + Cl(-) + 4-amino-6-(ethylamino)-1,3,5-triazin-2-ol  (intracellular)
   Genes: MetaCyc_GHYZ_2551_MONOMER

Genes: Maqu_2993, Maqu_2994, Maqu_2995, MetaCyc_GHYZ_3052_MONOMER, MetaCyc_GHYZ_3053_MONOMER, MetaCyc_GHYZ_3054_MONOMER, MetaCyc_GHYZ_1529_MONOMER, MetaCyc_GHYZ_1530_MONOMER, MetaCyc_GHYZ_2551_MONOMER